Gut microbiome atlas model msp_0198: Ubiquinone and other terpenoid-quinone biosynthesis
Organism: Coprobacter secundus == Gabonia massiliensis (metagenomic species pangenome msp_0198)
14 reactions.
The model file names no subsystems; reactions are grouped by the subsystem or pathway that their identifiers have in BiGG, VMH, KEGG or MetaCyc, so a group may be only a fragment of its pathway.

- 2-Oxoglutarate + L-Tyrosine <-> L-Glutamate + p-hydroxyphenylpyruvate in the cytosol. L-Tyrosine:2-oxoglutarate aminotransferase (EC 2.6.1.1, 2.6.1.1, 2.6.1.9, 2.6.1.5, 2.6.1.57, 2.6.1.9), no gene assigned.
- Chorismate <-> Isochorismate in the cytosol. Chorismate hydroxymutase (EC 5.4.4.2, 5.4.99.6), no gene assigned.
- 2-Oxoglutarate + H+ + Isochorismate -> CO2 + 2-Succinyl-5-enolpyruvyl-6-hydroxy-3-cyclohexene-1-carboxylate in the cytosol. 2-succinyl-5-enolpyruvyl-6-hydroxy-3-cyclohexene-1-carboxylate (EC 2.2.1.9), no gene assigned.
- 2-Succinyl-5-enolpyruvyl-6-hydroxy-3-cyclohexene-1-carboxylate -> Pyruvate + SHCHC in the cytosol. 2-succinyl-6-hydroxy-2,4-cyclohexadiene-1-carboxylate synthase (EC 4.2.99.20), no gene assigned.
- SHCHC -> H2O + Succinylbenzoate in the cytosol. O-succinylbenzoate-CoA synthase (EC 4.2.1.-, 4.2.1.113), no gene assigned.
- ATP + CoA + H+ + Succinylbenzoate -> PPi + AMP + Succinylbenzoyl-CoA in the cytosol. O-Succinylbenzoate:CoA ligase (AMP-forming) (EC 6.2.1.26), no gene assigned.
- H+ + Succinylbenzoyl-CoA -> H2O + 1,4-Dihydroxy-2-naphthoyl-CoA in the cytosol. rxn05024 (EC 4.1.3.36), no gene assigned.
- S-Adenosyl-L-methionine + 2-Octaprenyl-6-hydroxyphenol -> S-Adenosyl-homocysteine + H+ + 2-Octaprenyl-6-methoxyphenol in the cytosol. 2-octaprenyl-6-hydroxyphenol methylase (EC 2.1.1.64), no gene assigned.
- S-Adenosyl-L-methionine + 2-Octaprenyl-3-methyl-5-hydroxy-6-methoxy-1,4-benzoquinone <-> S-Adenosyl-homocysteine + Ubiquinone-8 in the cytosol. 3-demethylubiquinone-9 3-o-methyltransferase (EC 2.1.1.64), no gene assigned.
- S-Adenosyl-L-methionine + 3-Polyprenylcatechol <-> S-Adenosyl-homocysteine + 2-Polyprenyl-6-methoxyphenol in the cytosol. S-adenosyl-L-methionine:3-polyprenylcatechol 1-O-methyltransferase (EC 2.1.1.-), no gene assigned.
- S-Adenosyl-L-methionine + 2-Octaprenyl-6-methoxy-1,4-benzoquinone -> S-Adenosyl-homocysteine + H+ + 2-Octaprenyl-3-methyl-6-methoxy-1,4-benzoquinone in the cytosol. rxn03397 (EC 2.1.1.-), no gene assigned.
- 1-4-Dihydroxy-2-naphthoate + Phytyl diphosphate -> CO2 + PPi + H+ + Demethylphylloquinone in the cytosol. rxn04673 (EC 2.5.1.-), no gene assigned.
- S-Adenosyl-L-methionine + Demethylphylloquinone -> S-Adenosyl-homocysteine + H+ + Vitamin K1 in the cytosol. rxn04674 (EC 2.1.1.-), no gene assigned.
- S-Adenosyl-L-methionine + H+ + 2dmmq7 -> S-Adenosyl-homocysteine + mql7 in the cytosol. s-adenosylmethione:2-demethylmenaquinol methyltransferase (EC 2.1.1.-), no gene assigned.